Path2Models BMID000000142379: Glutathione metabolism
Organism: Pan paniscus
27 reactions and 51 genes.
The model assigns no subsystems; reactions are grouped by the KEGG pathway of their KEGG reaction, so a group may be only a fragment of its pathway. Arrows are two-way because the pipeline did not curate directions.

1. D-glucose-6-phosphate:NADP+ 1-oxidoreductase (MNXR2456_i), EC 1.1.1.49
   H(+) + 6-O-phosphono-D-glucono-1,5-lactone + NADPH ⇌ NADP(+) + beta-D-glucose 6-phosphate(2-)  (intracellular)
   Genes: G6PD or H6PD

2. 6-phospho-D-gluconate:NADP+ 2-oxidoreductase (decarboxylating) (MNXR2793_i), EC 1.1.1.-, 1.1.1.44
   CO(2) + D-ribulose 5-phosphate(2-) + NADPH ⇌ 6-phosphonatooxy-D-gluconate + NADP(+)  (intracellular)
   Genes: 100986690

3. Isocitrate:NADP+ oxidoreductase (decarboxylating) (MNXR31729_i), EC 1.1.1.42
   CO(2) + 2-oxoglutarate + NADPH ⇌ NADP(+) + isocitrate(3-)  (intracellular)
   Genes: IDH2 or IDH1 or IDH3B or IDH3G or IDH3A

4. glutathione:NADP+ oxidoreductase (MNXR2826_i), EC 1.6.4.2, 1.8.1.7
   H(+) + glutathione disulfide(2-) + NADPH ⇌ NADP(+) + 2 glutathione  (intracellular)
   Genes: GSR

5. glutathione:hydrogen-peroxide oxidoreductase (MNXR2828_i), EC 1.11.1.9
   hydrogen peroxide + 2 glutathione ⇌ glutathione disulfide(2-) + 2 H2O  (intracellular)
   Genes: GPX7 or GPX2 or GPX3 or GPX5 or GPX6 or GPX1

6. glutathione:lipid-hydroperoxide oxidoreductase (MNXR59453_i), EC 1.11.1.12
   lipid + glutathione disulfide(2-) + 2 H2O ⇌ alkyl hydroperoxide + 2 glutathione  (intracellular)
   Genes: GPX4

7. trypanothione:hydroperoxide oxidoreductase (MNXR60754_i), EC 1.11.1.15
   H2O + trypanothione disulfide(1+) + a primary alcohol ⇌ trypanothione(1+) + alkyl hydroperoxide  (intracellular)
   Genes: RRM2B or RRM2 or RRM1

8. 2'-deoxyribonucleoside-diphosphate:trypanothione-disulfide 2'-oxidoreductase (MNXR18054_i), EC 1.17.4.1
   H2O + 2'-deoxyribonucleoside diphosphate + trypanothione disulfide(1+) ⇌ trypanothione(1+) + ribonucleoside diphosphate  (intracellular)
   Genes: RRM2B or RRM2 or RRM1

9. trypanathione:NADP+ oxidoreductase (MNXR15452_i), EC 1.8.1.12
   H(+) + trypanothione disulfide(1+) + NADPH ⇌ trypanothione(1+) + NADP(+)  (intracellular)
   Genes: RRM2B or RRM2 or RRM1

10. 2'-deoxyribonucleoside-diphosphate:tryparedoxin-disulfide 2'-oxidoreductase (MNXR18053_i), EC 1.17.4.1
   H2O + 2'-deoxyribonucleoside diphosphate + Tryparedoxin disulfide ⇌ ribonucleoside diphosphate + Tryparedoxin  (intracellular)
   Genes: RRM2B or RRM2 or RRM1

11. glutathione:protein-disulfide oxidoreductase (MNXR7381_i), EC 1.8.4.2
   [protein]-disulfide + 2 glutathione ⇌ [protein]-dithiol + glutathione disulfide(2-)  (intracellular)
   Genes: TXNDC12

12. glutathione:insulin oxidoreductase (MNXR51592_i), EC 1.8.4.2
   2 glutathione + Insulin ⇌ Reduced insulin + glutathione disulfide(2-)  (intracellular)
   Genes: TXNDC12

13. gamma-L-glutamyl-L-cysteine:glycine ligase (ADP-forming) (MNXR2832_i), EC 6.3.2.3
   H(+) + glutathione + ADP + phosphate ⇌ glycine + ATP + L-gamma-glutamyl-L-cysteinate(1-)  (intracellular)
   Genes: GSS

14. L-glutamate:L-cysteine gamma-ligase (ADP-forming) (MNXR32879_i), EC 6.3.2.2
   H(+) + L-gamma-glutamyl-L-cysteinate(1-) + ADP + phosphate ⇌ ATP + L-cysteine zwitterion + L-glutamate  (intracellular)
   Genes: GCLM or GCLC

15. L-cysteinylglycine dipeptidase (MNXR718_i), EC 3.4.11.1, 3.4.11.2, 3.4.11.23, 3.4.13.-, 3.4.13.18, 3.4.13.3
   H2O + L-cysteinylglycine ⇌ glycine + L-cysteine zwitterion  (intracellular)
   Genes: ANPEP or LAP3

16. (5-L-Glutamyl)-L-amino-acid 5-glutamyltransferase (cyclizing) (MNXR15135_i), EC 2.3.2.4
   L-cysteine zwitterion + 5-oxo-L-prolinate ⇌ L-gamma-glutamyl-L-cysteinate(1-)  (intracellular)
   Genes: GGCT

17. R04951 (MNXR15854_i), EC 3.4.11.1, 3.4.11.2, 3.4.11.23, 3.4.13.-
   H2O + R-S-Cysteinylglycine ⇌ S-alkyl-L-cysteine + glycine  (intracellular)
   Genes: ANPEP or LAP3

18. (5-Glutamyl)-peptide:amino-acid 5-glutamyltransferase (MNXR48635_i), EC 2.3.2.2
   H2O + R-S-Glutathione ⇌ H(+) + R-S-Cysteinylglycine + L-glutamate  (intracellular)
   Genes: GGT5 or GGT7 or GGT6

19. glutathione gamma-glutamylaminopeptidase (MNXR31648_i), EC 2.3.2.2, 3.4.11.4, 3.4.19.13
   H2O + glutathione ⇌ L-cysteinylglycine + L-glutamate  (intracellular)
   Genes: GGT5 or GGT7 or GGT6

20. glutathione:L-amino-acid 5-glutamyltransferase (MNXR54737_i), EC 2.3.2.2
   H(+) + an L-amino acid + glutathione ⇌ 5-L-glutamyl amino acid + L-cysteinylglycine  (intracellular)
   Genes: GGT5 or GGT7 or GGT6

21. (5-L-Glutamyl)-L-amino-acid 5-glutamyltransferase (cyclizing) (MNXR54280_i), EC 2.3.2.4
   H(+) + an L-amino acid + 5-oxo-L-prolinate ⇌ 5-L-glutamyl amino acid  (intracellular)
   Genes: GGCT

22. 5-oxo-L-proline amidohydrolase (ATP-hydrolysing) (MNXR33124_i), EC 3.5.2.9
   2 H2O + ATP + 5-oxo-L-prolinate ⇌ H(+) + ADP + L-glutamate + phosphate  (intracellular)
   Genes: 100968140

23. RX:glutathione R-transferase (MNXR51629_i), EC 2.5.1.18
   hexyl group + R-S-Glutathione ⇌ glutathione + RX  (intracellular)
   Genes: GSTM4 or GSTA4 or GSTO1 or LOC100969609 or GSTO2 or LOC100975326 or LOC100975656 or MGST2 or MGST1 or GSTK1 or LOC100975656 or GSTP1 or LOC100991696 or GSTT2B or GSTM3 or GSTM1 or GSTM5 or LOC100993359 or MGST3

24. S-adenosylmethioninamine:spermidine 3-aminopropyltransferase (MNXR4895_i), EC 2.5.1.16, 2.5.1.22
   H(+) + 5'-S-methyl-5'-thioadenosine + spermine(4+) ⇌ spermidine(3+) + S-adenosylmethioninaminium  (intracellular)
   Genes: LOC100974711 or SRM

25. S-adenosylmethioninamine:putrescine 3-aminopropyltransferase (MNXR4892_i), EC 2.5.1.16
   H(+) + spermidine(3+) + 5'-S-methyl-5'-thioadenosine ⇌ putrescine + S-adenosylmethioninaminium  (intracellular)
   Genes: SRM

26. S-adenosylmethioninamine:cadaverine 3-aminopropyltransferase (MNXR60752_i), EC 2.5.1.16
   H(+) + 5'-S-methyl-5'-thioadenosine + aminopropylcadaverine ⇌ S-adenosylmethioninaminium + cadaverine  (intracellular)
   Genes: SRM

27. L-ornithine carboxy-lyase (putrescine-forming) (MNXR3986_i), EC 4.1.1.17
   H(+) + L-ornithinium(1+) ⇌ putrescine + CO(2)  (intracellular)
   Genes: ODC1